Model Exported from COBRA Toolbox (emilpaulitz/PCM): MetaCyc:L-arginine biosynthesis II (acetyl cycle)
Organism: Arabidopsis thaliana
8 reactions and 16 genes.

- N-(L-Arginino)succinate ⇌ L-Arginine + 2 H+, proton + Fumarate in the chloroplast. 2-(Nomega-L-arginino)succinate arginine-lyase (fumarate-forming) (EC 4.3.2.1), encoded by HYC85_008230.
- alpha-Ketoglutarate, 2-Oxoglutarate + H+, proton + N-Acetylornithine ⇌ Glutamate + N-Acetyl-L-glutamate 5-semialdehyde in the chloroplast. N2-Acetyl-L-ornithine:2-oxoglutarate aminotransferase (EC 2.6.1.11), encoded by HYC85_004408 or HYC85_028459.
- Adenosine 5-triphosphate + Ammonia + Glutamate → Adenosine 5-diphosphate + Orthophosphate + Glutamine + H+, proton in the chloroplast. Gln synthetase (EC 6.3.1.2), encoded by HYC85_012872 or lcl_JACBKZ010000001.1_prot_KAF5960393.1_1477 or lcl_JACBKZ010000002.1_prot_KAF5957978.1_1770 or lcl_JACBKZ010000005.1_prot_KAF5950879.1_1643 or lcl_JACBKZ010000014.1_prot_KAF5934261.1_2768.
- Adenosine 5-triphosphate + H+, proton + N-Acetyl-L-glutamate ⇌ Adenosine 5-diphosphate + N-Acetyl-L-glutamate 5-phosphate in the chloroplast. ATP:N-acetyl-L-glutamate 5-phosphotransferase (EC 2.7.2.8), encoded by HYC85_027542.
- H2O, water + 2 Adenosine 5-triphosphate + Glutamine + Bicarbonate → 2 Adenosine 5-diphosphate + Orthophosphate + Glutamate + 2 H+, proton + Carbamoyl phosphate in the chloroplast. CBP synthase (EC 6.3.5.5), encoded by lcl_JACBKZ010000003.1_prot_KAF5954104.1_819 and CARA [At3g27740].
- [FA0705] CoA 2:0 [Acetyl coenzyme A] + Glutamate + H+, proton ⇌ CoA + N-Acetyl-L-glutamate in the chloroplast. acetyl-CoA:L-glutamate N-acetyltransferase (EC 2.3.1.1), encoded by AT2G37500 [At2g37500] or NAGS2 [At4g37670] or NAGS1 [At2g22910].
- L-Ornithine + Carbamoyl phosphate ⇌ Orthophosphate + L-Citrulline in the chloroplast. Carbamoyl-phosphate:L-ornithine carbamoyltransferase (EC 2.1.3.3), encoded by lcl_JACBKZ010000009.1_prot_KAF5943014.1_1614.
- Adenosine 5-triphosphate + Aspartate + L-Citrulline → Diphosphate, Pyrophosphate + Adenosine 5-monophosphate + N-(L-Arginino)succinate in the chloroplast. L-Citrulline:L-aspartate ligase (AMP-forming) (EC 6.3.4.5), encoded by lcl_JACBKZ010000014.1_prot_KAF5932997.1_1504.

Genes: HYC85_008230, lcl_JACBKZ010000009.1_prot_KAF5943014.1_1614, lcl_JACBKZ010000014.1_prot_KAF5932997.1_1504, HYC85_004408, HYC85_028459, HYC85_027542, lcl_JACBKZ010000003.1_prot_KAF5954104.1_819, CARA, HYC85_012872, lcl_JACBKZ010000001.1_prot_KAF5960393.1_1477, lcl_JACBKZ010000002.1_prot_KAF5957978.1_1770, lcl_JACBKZ010000005.1_prot_KAF5950879.1_1643, lcl_JACBKZ010000014.1_prot_KAF5934261.1_2768, AT2G37500, NAGS2, NAGS1